Cardiolipin Biosynthesis CL(20:2(11Z,14Z)/18:4(6Z,9Z,12Z,15Z)/18:0/22:6(4Z,7Z,10Z,13Z,16Z,19Z)) (SMP0706632)

Organism: Rattus norvegicus
Category: Metabolite Pathway / Metabolic

Description
Cardiolipin (CL) is an important component of the inner mitochondrial membrane where it constitutes about 20% of the total lipid composition. It is essential for the optimal function of numerous enzymes that are involved in mitochondrial energy metabolism (Wikipedia). Cardiolipin biosynthesis occurs mainly in the mitochondria, but there also exists an alternative synthesis route for CDP-diacylglycerol that takes place in the endoplasmic reticulum. This second route may supplement this pathway. All membrane-localized enzymes are coloured dark green in the image. First, dihydroxyacetone phosphate (or glycerone phosphate) from glycolysis is used by the cytosolic enzyme glycerol-3-phosphate dehydrogenase [NAD(+)] to synthesize sn-glycerol 3-phosphate. Second, the mitochondrial outer membrane enzyme glycerol-3-phosphate acyltransferase esterifies an acyl-group to the sn-1 position of sn-glycerol 3-phosphate to form 1-acyl-sn-glycerol 3-phosphate (lysophosphatidic acid or LPA). Third, the enzyme 1-acyl-sn-glycerol-3-phosphate acyltransferase converts LPA into phosphatidic acid (PA or 1,2-diacyl-sn-glycerol 3-phosphate) by esterifying an acyl-group to the sn-2 position of the glycerol backbone. PA is then transferred to the inner mitochondrial membrane to continue cardiolipin synthesis. Fourth, magnesium-dependent phosphatidate cytidylyltransferase catalyzes the conversion of PA into CDP-diacylglycerol. Fifth, CDP-diacylglycerol--glycerol-3-phosphate 3-phosphatidyltransferase synthesizes phosphatidylglycerophosphate (PGP). Sixth, phosphatidylglycerophosphatase and protein-tyrosine phosphatase dephosphorylates PGP to form phosphatidylglycerol (PG). Last, cardiolipin synthase catalyzes the synthesis of cardiolipin by transferring a phosphatidyl group from a second CDP-diacylglycerol to PG. It requires a divalent metal cation cofactor.

References
PMID 15057822, PMID 22673903, PMID 15489334, PMID 15632090